Bacillus subtilis 46.1-3 (Dengtongchu/Genome-metabolic-model): Transport, Outer Membrane Porin
Organism: Bacillus subtilis
103 reactions and 2 genes.
The model file names no subsystems; reactions are grouped by the subsystem or pathway that their identifiers have in BiGG, VMH, KEGG or MetaCyc, so a group may be only a fragment of its pathway.

1. 4-hydroxy-benzyl alcohol transport via diffusion (extracellular to periplasm) (4HBAtex)
   4-Hydroxy-benzyl alcohol [extracellular space] ⇌ 4-Hydroxy-benzyl alcohol [periplasm]
   Genes: NODE_10_length_104153_cov_97_679032_3

2. Acetate transport via diffusion (extracellular to periplasm) (ACtex)
   Acetate [extracellular space] ⇌ Acetate [periplasm]
   Genes: NODE_10_length_104153_cov_97_679032_3

3. Butanesulfonate transport via diffusion (extracellular to periplasm) (BUTSO3tex)
   Butanesulfonate [extracellular space] ⇌ Butanesulfonate [periplasm]
   Genes: NODE_10_length_104153_cov_97_679032_3

4. Butyrate transport via diffusion (extracellular to periplasm) (BUTtex)
   Butyrate (n-C4:0) [extracellular space] ⇌ Butyrate (n-C4:0) [periplasm]
   Genes: NODE_10_length_104153_cov_97_679032_3

5. Calcium (Ca+2) transport via diffusion (extracellular to periplasm) (CA2tex), EC 3.6.3.8
   Calcium [extracellular space] ⇌ Calcium [periplasm]
   Genes: NODE_10_length_104153_cov_97_679032_3

6. Cadmium (Cd+2) transport via diffusion (extracellular to periplasm) (CD2tex)
   Cadmium [extracellular space] ⇌ Cadmium [periplasm]
   Genes: NODE_10_length_104153_cov_97_679032_3

7. Chloride (Cl-1) transport via diffusion (extracellular to periplasm) (CLtex)
   Chloride [extracellular space] ⇌ Chloride [periplasm]
   Genes: NODE_10_length_104153_cov_97_679032_3

8. CO2 transport via diffusion (extracellular to periplasm) (CO2tex)
   CO2 [extracellular space] ⇌ CO2 [periplasm]
   Genes: NODE_10_length_104153_cov_97_679032_3 (can also be spontaneous)

9. Cobalt (Co+2) transport via diffusion (extracellular to periplasm) (COBALT2tex)
   Co2+ [extracellular space] ⇌ Co2+ [periplasm]
   Genes: NODE_10_length_104153_cov_97_679032_3

10. Copper (Cu+2) transport via diffusion (extracellular to periplasm) (CU2tex)
   Copper [extracellular space] ⇌ Copper [periplasm]
   Genes: NODE_10_length_104153_cov_97_679032_3

11. Copper (Cu+1) transport via diffusion (extracellular to periplasm) (CUtex)
   Cu+ [extracellular space] ⇌ Cu+ [periplasm]
   Genes: NODE_10_length_104153_cov_97_679032_3

12. Ethanesulfonate transport via diffusion (extracellular to periplasm) (ETHSO3tex)
   Ethanesulfonate [extracellular space] ⇌ Ethanesulfonate [periplasm]
   Genes: NODE_10_length_104153_cov_97_679032_3

13. Ethanol transport via diffusion (extracellular to periplasm) (ETOHtex)
   Ethanol [extracellular space] ⇌ Ethanol [periplasm]
   Genes: NODE_10_length_104153_cov_97_679032_3

14. Iron (II) transport via diffusion (extracellular to periplasm) (FE2tex)
   Fe2+ [extracellular space] ⇌ Fe2+ [periplasm]
   Genes: NODE_10_length_104153_cov_97_679032_3 or NODE_47_length_24379_cov_98_723229_15

15. Iron (III) transport via diffusion (extracellular to periplasm) (FE3tex)
   Iron (Fe3+) [extracellular space] ⇌ Iron (Fe3+) [periplasm]
   Genes: NODE_10_length_104153_cov_97_679032_3

16. Formate transport via diffusion (extracellular to periplasm) (FORtex)
   Formate [extracellular space] ⇌ Formate [periplasm]
   Genes: NODE_10_length_104153_cov_97_679032_3

17. D-galacturonate transport via diffusion (extracellular to periplasm) (GALURtex)
   D-Galacturonate [extracellular space] ⇌ D-Galacturonate [periplasm]
   Genes: NODE_10_length_104153_cov_97_679032_3

18. D-glucuronat transport via diffusion (extracellular to periplasm) (GLCURtex)
   D-Glucuronate [extracellular space] ⇌ D-Glucuronate [periplasm]
   Genes: NODE_10_length_104153_cov_97_679032_3

19. Glycerol transport via diffusion (extracellular to periplasm) (GLYCtex)
   Glycerol [extracellular space] ⇌ Glycerol [periplasm]
   Genes: NODE_10_length_104153_cov_97_679032_3

20. H2O transport via diffusion (extracellular to periplasm) (H2Otex)
   H2O [extracellular space] ⇌ H2O [periplasm]
   Genes: NODE_10_length_104153_cov_97_679032_3 (can also be spontaneous)

21. Hydrogen transport via diffusion (extracellular to periplasm) (H2tex)
   Hydrogen [extracellular space] ⇌ Hydrogen [periplasm]
   Genes: NODE_10_length_104153_cov_97_679032_3

22. Hypoxanthine transport via diffusion (extracellular to periplasm) (HYXNtex)
   Hypoxanthine [extracellular space] ⇌ Hypoxanthine [periplasm]
   Genes: NODE_10_length_104153_cov_97_679032_3

23. Proton transport via diffusion (extracellular to periplasm) (Htex)
   H+ [extracellular space] ⇌ H+ [periplasm]
   Genes: NODE_10_length_104153_cov_97_679032_3

24. L-isoleucine transport via diffusion (extracellular to periplasm) (ILEtex)
   L-Isoleucine [extracellular space] ⇌ L-Isoleucine [periplasm]
   Genes: NODE_10_length_104153_cov_97_679032_3

25. Isethionate transport via diffusion (extracellular to periplasm) (ISETACtex)
   Isethionic acid [extracellular space] ⇌ Isethionic acid [periplasm]
   Genes: NODE_10_length_104153_cov_97_679032_3

26. Potassium transport via diffusion (extracellular to periplasm) (Ktex)
   Potassium [extracellular space] ⇌ Potassium [periplasm]
   Genes: NODE_10_length_104153_cov_97_679032_3

27. L-leucine transport via diffusion (extracellular to periplasm) (LEUtex)
   L-Leucine [extracellular space] ⇌ L-Leucine [periplasm]
   Genes: NODE_10_length_104153_cov_97_679032_3

28. L-lysine transport via diffusion (extracellular to periplasm) (LYStex)
   L-Lysine [extracellular space] ⇌ L-Lysine [periplasm]
   Genes: NODE_10_length_104153_cov_97_679032_3

29. Methanol transport via diffusion (extracellular to periplasm) (MEOHtex)
   Methanol [extracellular space] ⇌ Methanol [periplasm]
   Genes: NODE_10_length_104153_cov_97_679032_3 (can also be spontaneous)

30. Magnesium (Mg+2) transport via diffusion (extracellular to periplasm) (MG2tex)
   Magnesium [extracellular space] ⇌ Magnesium [periplasm]
   Genes: NODE_10_length_104153_cov_97_679032_3

31. Manganese (Mn+2) transport via diffusion (extracellular to periplasm) (MNtex)
   Manganese [extracellular space] ⇌ Manganese [periplasm]
   Genes: NODE_10_length_104153_cov_97_679032_3

32. Molybdate transport via diffusion (extracellular to periplasm) (MOBDtex)
   Molybdate [extracellular space] ⇌ Molybdate [periplasm]
   Genes: NODE_10_length_104153_cov_97_679032_3

33. Methanesulfonate transport via diffusion (extracellular to periplasm) (MSO3tex)
   Methanesulfonate [extracellular space] ⇌ Methanesulfonate [periplasm]
   Genes: NODE_10_length_104153_cov_97_679032_3

34. Sodium transport via diffusion (extracellular to periplasm) (NAtex)
   Sodium [extracellular space] ⇌ Sodium [periplasm]
   Genes: NODE_10_length_104153_cov_97_679032_3

35. Ammonia transport via diffusion (extracellular to periplasm) (NH4tex)
   Ammonium [extracellular space] ⇌ Ammonium [periplasm]
   Genes: NODE_10_length_104153_cov_97_679032_3 (can also be spontaneous)

36. Nickel transport via diffusion (extracellular to periplasm) (NI2tex)
   Nickel [extracellular space] ⇌ Nickel [periplasm]
   Genes: NODE_10_length_104153_cov_97_679032_3

37. Nitrite transport via diffusion (extracellular to periplasm) (NO2tex)
   Nitrite [extracellular space] ⇌ Nitrite [periplasm]
   Genes: NODE_10_length_104153_cov_97_679032_3

38. Nitrate transport via diffusion (extracellular to periplasm) (NO3tex)
   Nitrate [extracellular space] ⇌ Nitrate [periplasm]
   Genes: NODE_10_length_104153_cov_97_679032_3

39. Oxygen transport via diffusion (extracellular to periplasm) (O2tex)
   O2 [extracellular space] ⇌ O2 [periplasm]
   Genes: none (spontaneous)

40. Phosphate transport via diffusion (extracellular to periplasm) (PItex)
   Phosphate [extracellular space] ⇌ Phosphate [periplasm]
   Genes: NODE_10_length_104153_cov_97_679032_3

41. Propionate transport via diffusion (PPAtex)
   Propionate (n-C3:0) [extracellular space] ⇌ Propionate (n-C3:0) [periplasm]
   Genes: NODE_10_length_104153_cov_97_679032_3

42. Pyruvate transport via diffusion (extracellular to periplasm) (PYRtex)
   Pyruvate [extracellular space] ⇌ Pyruvate [periplasm]
   Genes: NODE_10_length_104153_cov_97_679032_3

43. Sulfite transport via diffusion (extracellular to periplasm) (SO3tex)
   Sulfite [extracellular space] ⇌ Sulfite [periplasm]
   Genes: NODE_10_length_104153_cov_97_679032_3

44. Sulfate transport via diffusion (extracellular to periplasm) (SO4tex)
   Sulfate [extracellular space] ⇌ Sulfate [periplasm]
   Genes: NODE_10_length_104153_cov_97_679032_3

45. Sulfoaceate transport via diffusion (extracellular to periplasm) (SULFACtex)
   Sulfoacetate [extracellular space] ⇌ Sulfoacetate [periplasm]
   Genes: NODE_10_length_104153_cov_97_679032_3

46. Taurine transport via diffusion (extracellular to periplasm) (TAURtex)
   Taurine [extracellular space] ⇌ Taurine [periplasm]
   Genes: NODE_10_length_104153_cov_97_679032_3

47. Thiosulfate transport via diffusion (extracellular to periplasm) (TSULtex)
   Thiosulfate [extracellular space] ⇌ Thiosulfate [periplasm]
   Genes: NODE_10_length_104153_cov_97_679032_3

48. L-valine transport via diffusion (extracellular to periplasm) (VALtex)
   L-Valine [extracellular space] ⇌ L-Valine [periplasm]
   Genes: NODE_10_length_104153_cov_97_679032_3

49. Zinc (Zn+2) transport via diffusion (extracellular to periplasm) (Zn2tex)
   Zinc [extracellular space] ⇌ Zinc [periplasm]
   Genes: NODE_10_length_104153_cov_97_679032_3

Boundary reactions, extracellular space, both ways: Meso-2,6-Diaminoheptanedioate; 4 Hydroxyphenylacetic acid C8H8O3; N-Acetyl-D-glucosamine; Cis-Aconitate; O-Acetyl-L-serine; D-Alanyl-D-alanine; N-Acetyl-D-glucosamine(anhydrous)N-Acetylmuramic acid; L-Arabinose; L-Asparagine; Beta-Alanine; Cys Gly; Cellobiose; Chloramphenicol; L-Carnitine; Hydrogen cyanide; 1,5-Diaminopentane; Deoxyguanosine; Deoxyinosine; D-Serine; Fructoselysine; D-Fructose; Sn-Glycero-3-phosphocholine; D-Galactarate; Gamma-butyrobetaine; D-Glucarate; L-Glutamine; Glycine betaine; 3-hydroxycinnamic acid; 3-(3-hydroxy-phenyl)propionate; Isocitrate; Indole; L-alanine-L-glutamate; 2(alpha-D-Mannosyl)-D-glycerate; D-Methionine; D-Mannitol; Ornithine; Phenylacetaldehyde; Phenethylamine; Propanal; L-Prolinylglycine; L-Proline; D-Ribose; Salmochelin-SX; Selenate; Selenite; Spermidine; Sucrose; Thiocyanate; Thymidine; Trehalose; Tetracycline; Xanthosine; L-Xylulose; D-Xylose.